Path2Models BMID000000141606: Streptomycin biosynthesis
Organism: Lactobacillus delbrueckii subsp. bulgaricus (strain ATCC BAA-365)
6 reactions and 6 genes.
The model assigns no subsystems; reactions are grouped by the KEGG pathway of their KEGG reaction, so a group may be only a fragment of its pathway. Arrows are two-way because the pipeline did not curate directions.

1. ATP:D-glucose 6-phosphotransferase, EC 2.7.1.1, 2.7.1.2
   H(+) + beta-D-glucose 6-phosphate(2-) + ADP ⇌ ATP + D-glucopyranose  (intracellular)
   Genes: LBUL_0099

2. dTDP-6-deoxy-L-talose:NADP+ 4-oxidoreductase, EC 1.1.1.133, 1.1.1.134
   H(+) + dTDP-4-dehydro-6-deoxy-L-mannose(2-) + NADPH ⇌ NADP(+) + dTDP-6-deoxy-beta-L-mannose  (intracellular)
   Genes: LBUL_1835

3. dTDP-4-dehydro-6-deoxy-D-glucose 3,5-epimerase, EC 5.1.3.13
   dTDP-4-dehydro-6-deoxy-L-mannose(2-) ⇌ dTDP-4-dehydro-6-deoxy-alpha-D-glucose  (intracellular)
   Genes: LBUL_1836

4. dTDPglucose 4,6-hydro-lyase, EC 4.2.1.46
   H2O + dTDP-4-dehydro-6-deoxy-alpha-D-glucose ⇌ dTDP-alpha-D-glucose  (intracellular)
   Genes: LBUL_1838

5. dTTP:alpha-D-glucose-1-phosphate thymidylyltransferase, EC 2.7.7.24, 2.7.7.33
   H(+) + diphosphate(3-) + dTDP-alpha-D-glucose ⇌ H(+) + dTTP(3-) + alpha-D-glucose 1-phosphate(2-)  (intracellular)
   Genes: LBUL_1570

6. alpha-D-Glucose 1-phosphate 1,6-phosphomutase, EC 5.4.2.2, 5.4.2.5
   beta-D-glucose 6-phosphate(2-) ⇌ alpha-D-glucose 1-phosphate(2-)  (intracellular)
   Genes: LBUL_1643